Fatty acid elongation in Diaphorobacter nitroreducens
Subsystem of KBase model GCF_002214645.1, a genome-scale metabolic model of Diaphorobacter nitroreducens. It holds 17 reactions and 30 genes.
The model file names no subsystems; reactions are grouped by the subsystem or pathway that their identifiers have in BiGG, VMH, KEGG or MetaCyc, so a group may be only a fragment of its pathway.

- NAD + (S)-3-Hydroxyhexadecanoyl-CoA ⇌ NADH + H+ + 3-Oxopalmitoyl-CoA in the cytosol. (S)-3-Hydroxyhexadecanoyl-CoA:NAD+ oxidoreductase (EC 1.1.1.211, 1.1.1.35), encoded by BA022_RS17675 and BA022_RS12330 and BA022_RS03930 and BA022_RS03190 and BA022_RS02740 and BA022_RS04015 and BA022_RS03620. KEGG R04737.
- Acetyl-CoA + Myristoyl-CoA ⇌ CoA + 3-Oxopalmitoyl-CoA in the cytosol. myristoyl-CoA:acetylCoA C-myristoyltransferase (EC 2.3.1.155, 2.3.1.16), encoded by BA022_RS12325 and bktB [BA022_RS05590] and BA022_RS03195 and BA022_RS06495 and BA022_RS03895 and BA022_RS14655 and BA022_RS17490 and BA022_RS05845 and BA022_RS17680 and BA022_RS15070. KEGG R03991.
- Acetyl-CoA + Hexanoyl-CoA ⇌ CoA + 3-Oxooctanoyl-CoA in the cytosol. Hexanoyl-CoA:acetyl-CoA C-acyltransferase (EC 2.3.1.16), encoded by BA022_RS12325 and bktB [BA022_RS05590] and BA022_RS03195 and BA022_RS06495 and BA022_RS03895 and BA022_RS14655 and BA022_RS17490 and BA022_RS05845 and BA022_RS17680 and BA022_RS15070. KEGG R04747.
- NAD + (S)-Hydroxyoctanoyl-CoA ⇌ NADH + H+ + 3-Oxooctanoyl-CoA in the cytosol. (S)-Hydroxyoctanoyl-CoA:NAD+ oxidoreductase (EC 1.1.1.211, 1.1.1.35), encoded by BA022_RS17675 and BA022_RS12330 and BA022_RS03930 and BA022_RS03190 and BA022_RS02740 and BA022_RS04015 and BA022_RS03620. KEGG R04745.
- (S)-Hydroxydecanoyl-CoA ⇌ H2O + (2E)-Decenoyl-CoA in the cytosol. (S)-Hydroxydecanoyl-CoA hydro-lyase (EC 4.2.1.17, 4.2.1.74), encoded by BA022_RS05765 and BA022_RS14565 and BA022_RS07715 and BA022_RS17675 and BA022_RS12330 and BA022_RS14630 and BA022_RS12305 and BA022_RS14645 and BA022_RS14850 and BA022_RS18120 and BA022_RS02230 and BA022_RS17695 and BA022_RS03190 and BA022_RS03615. KEGG R04744.
- (S)-3-Hydroxydodecanoyl-CoA ⇌ H2O + (2E)-Dodecenoyl-CoA in the cytosol. (S)-3-Hydroxydodecanoyl-CoA hydro-lyase (EC 4.2.1.17, 4.2.1.74), encoded by BA022_RS05765 and BA022_RS14565 and BA022_RS07715 and BA022_RS17675 and BA022_RS12330 and BA022_RS14630 and BA022_RS12305 and BA022_RS14645 and BA022_RS14850 and BA022_RS18120 and BA022_RS02230 and BA022_RS03190 and BA022_RS03615 and BA022_RS17695. KEGG R04170.
- NAD + (S)-3-Hydroxytetradecanoyl-CoA ⇌ NADH + H+ + 3-Oxotetradecanoyl-CoA in the cytosol. (S)-3-Hydroxytetradecanoyl-CoA:NAD+ oxidoreductase (EC 1.1.1.211, 1.1.1.35), encoded by BA022_RS17675 and BA022_RS12330 and BA022_RS03930 and BA022_RS03190 and BA022_RS02740 and BA022_RS04015 and BA022_RS03620. KEGG R04739.
- Acetyl-CoA + Lauroyl-CoA ⇌ CoA + 3-Oxotetradecanoyl-CoA in the cytosol. Lauroyl-CoA:acetyl-CoA C-acyltransferase (EC 2.3.1.16), encoded by BA022_RS12325 and bktB [BA022_RS05590] and BA022_RS03195 and BA022_RS06495 and BA022_RS03895 and BA022_RS14655 and BA022_RS17490 and BA022_RS05845 and BA022_RS17680 and BA022_RS15070. KEGG R03858.
- (S)-3-Hydroxyhexadecanoyl-CoA ⇌ H2O + (2E)-Hexadecenoyl-CoA in the cytosol. (S)-3-Hydroxyhexadecanoyl-CoA hydro-lyase (EC 4.2.1.17, 4.2.1.74), encoded by BA022_RS05765 and BA022_RS14565 and BA022_RS17675 and BA022_RS07715 and BA022_RS12330 and BA022_RS14630 and BA022_RS12305 and BA022_RS14645 and BA022_RS14850 and BA022_RS18120 and BA022_RS02230 and BA022_RS03190 and BA022_RS03615 and BA022_RS17695. KEGG R04738.
- NAD + (S)-Hydroxydecanoyl-CoA ⇌ NADH + H+ + 3-Oxodecanoyl-CoA in the cytosol. (S)-Hydroxydecanoyl-CoA:NAD+ oxidoreductase (EC 1.1.1.211, 1.1.1.35), encoded by BA022_RS17675 and BA022_RS12330 and BA022_RS03930 and BA022_RS03190 and BA022_RS02740 and BA022_RS04015 and BA022_RS03620. KEGG R04743.
- Acetyl-CoA + Octanoyl-CoA ⇌ CoA + 3-Oxodecanoyl-CoA in the cytosol. Octanoyl-CoA:acetyl-CoA C-acyltransferase (EC 2.3.1.16), encoded by BA022_RS12325 and bktB [BA022_RS05590] and BA022_RS03195 and BA022_RS06495 and BA022_RS03895 and BA022_RS14655 and BA022_RS17490 and BA022_RS05845 and BA022_RS17680 and BA022_RS15070. KEGG R03778.
- (S)-Hydroxyoctanoyl-CoA ⇌ H2O + (2E)-Octenoyl-CoA in the cytosol. (S)-Hydroxyoctanoyl-CoA hydro-lyase (EC 4.2.1.17, 4.2.1.74), encoded by BA022_RS05765 and BA022_RS14565 and BA022_RS07715 and BA022_RS17675 and BA022_RS12330 and BA022_RS14630 and BA022_RS12305 and BA022_RS14645 and BA022_RS14850 and BA022_RS18120 and BA022_RS02230 and BA022_RS03190 and BA022_RS03615 and BA022_RS17695. KEGG R04746.
- Acetyl-CoA + Decanoyl-CoA ⇌ CoA + 3-Oxododecanoyl-CoA in the cytosol. Decanoyl-CoA:acetyl-CoA C-acyltransferase (EC 2.3.1.16), encoded by BA022_RS12325 and bktB [BA022_RS05590] and BA022_RS03195 and BA022_RS06495 and BA022_RS03895 and BA022_RS14655 and BA022_RS17490 and BA022_RS05845 and BA022_RS17680 and BA022_RS15070. KEGG R04742.
- NAD + (S)-3-Hydroxydodecanoyl-CoA ⇌ NADH + H+ + 3-Oxododecanoyl-CoA in the cytosol. (S)-3-Hydroxydodecanoyl-CoA:NAD+ oxidoreductase (EC 1.1.1.211, 1.1.1.35), encoded by BA022_RS17675 and BA022_RS12330 and BA022_RS03930 and BA022_RS03190 and BA022_RS02740 and BA022_RS04015 and BA022_RS03620. KEGG R04741.
- NAD + (S)-Hydroxyhexanoyl-CoA ⇌ NADH + H+ + 3-Oxohexanoyl-CoA in the cytosol. (S)-Hydroxyhexanoyl-CoA:NAD+ oxidoreductase (EC 1.1.1.211, 1.1.1.35), encoded by BA022_RS17675 and BA022_RS12330 and BA022_RS03930 and BA022_RS03190 and BA022_RS02740 and BA022_RS04015 and BA022_RS03620. KEGG R04748.
- Acetyl-CoA + Butyryl-CoA ⇌ CoA + 3-Oxohexanoyl-CoA in the cytosol. butanoyl-CoA:acetyl-CoA C-butanoyltransferase (EC 2.3.1.16, 2.3.1.9), encoded by (BA022_RS12325 and bktB [BA022_RS05590] and BA022_RS03195 and BA022_RS06495 and BA022_RS03895 and BA022_RS14655 and BA022_RS17490 and BA022_RS05845 and BA022_RS17680 and BA022_RS15070) or (BA022_RS12325 and bktB [BA022_RS05590] and BA022_RS03195 and BA022_RS06495 and BA022_RS03895 and BA022_RS14655 and pcaF [BA022_RS18370] and BA022_RS05845 and BA022_RS17680 and BA022_RS15070 and BA022_RS14555). KEGG R01177.
- (S)-3-Hydroxytetradecanoyl-CoA ⇌ H2O + (2E)-Tetradecenoyl-CoA in the cytosol. (S)-3-Hydroxytetradecanoyl-CoA hydro-lyase (EC 4.2.1.17, 4.2.1.74), encoded by BA022_RS05765 and BA022_RS14565 and BA022_RS07715 and BA022_RS17675 and BA022_RS12330 and BA022_RS14630 and BA022_RS12305 and BA022_RS14645 and BA022_RS14850 and BA022_RS18120 and BA022_RS02230 and BA022_RS03190 and BA022_RS03615 and BA022_RS17695. KEGG R04740.